One subsystem of Model Exported from COBRA Toolbox (emilpaulitz/PCM), a genome-scale metabolic model of an organism or community that the file does not name: 4 reactions and 4 genes.

- Adenosine 5-triphosphate + Glutamate + Ammonia => Adenosine 5-diphosphate + Orthophosphate + Glutamine + H+, proton in the chloroplast. Gln synthetase (EC 6.3.1.2), encoded by ATAre_2_5G35720.
- alpha-Ketoglutarate, 2-Oxoglutarate + Glutamine + 2 H+, proton + 2 Reduced ferredoxin => 2 Glutamate + 2 Oxidized ferredoxin in the chloroplast. L-glutamate:ferredoxin oxidoreductase (transaminating) (EC 1.4.7.1), encoded by ATAre_2_2G40050.
- alpha-Ketoglutarate, 2-Oxoglutarate + Glutamine + 2 H+, proton + 2 Reduced ferredoxin => 2 Glutamate + 2 Oxidized ferredoxin in the chloroplast. L-glutamate:ferredoxin oxidoreductase (transaminating) (EC 1.4.7.1), encoded by ATAre_2_5G13040.
- alpha-Ketoglutarate, 2-Oxoglutarate + Glutamine + 2 H+, proton + 2 Reduced ferredoxin => 2 Glutamate + 2 Oxidized ferredoxin in the chloroplast. L-glutamate:ferredoxin oxidoreductase (transaminating) (EC 1.4.7.1), encoded by ATAre_2_5G51770.

Subsystem: MetaCyc:ammonia assimilation cycle II